A KEGG organism pathway
Organism: Alteromonas mediterranea 615 (Prokaryotes > Bacteria > other Gammaproteobacteria > Alteromonas)
Genes are placed on KEGG's reference pathway by orthology. The organism may not use every step.

Genes
- I633_19085: DNA-directed RNA polymerase subunit beta' [K03046; EC 2.7.7.6]
- I633_18345: DNA-directed RNA polymerase subunit alpha [K03040; EC 2.7.7.6]
- rpoZ (I633_00865): DNA-directed RNA polymerase subunit omega [K03060; EC 2.7.7.6]

The pathway described above: RNA polymerase - Alteromonas mediterranea 615
KEGG pathway amh03020
Class: Genetic Information Processing > Transcription
